tarmodelspmobe (hongzhonglu/AlphaGEM): Glycolysis / gluconeogenesis
Organism: an organism or community that the file does not name
32 reactions and 36 genes.

1. mitochondrial alcohol dehydrogenase (r_0165), EC 1.1.1.1
   acetaldehyde + H+ + NADH => ethanol + NAD  (mitochondrion)
   Genes: Q09669 or Q9P6I8 or P00332 or Q9P6I8 or P78870
   Evidence: PMID 12499363
   KEGG R00754; MetaNetX MNXR95725

2. aldehyde dehydrogenase (acetylaldehyde, NAD) (r_0174), EC 1.2.1.5
   acetaldehyde + H2O + NAD => acetate + 2 H+ + NADH  (mitochondrion)
   Genes: O59808
   Evidence: PMID 15256563
   KEGG R00710; MetaNetX MNXR95749

3. D-fructose 1-phosphate D-glyceraldehyde-3-phosphate-lyase (r_0322), EC 4.1.2.13
   D-fructose 1-phosphate <=> D-glyceraldehyde + dihydroxyacetone phosphate  (cytosol)
   Genes: P36580
   KEGG R02568; MetaNetX MNXR99460

4. fructose-bisphosphate aldolase (r_0450), EC 4.1.2.13
   D-fructose 1,6-bisphosphate <=> dihydroxyacetone phosphate + glyceraldehyde 3-phosphate  (cytosol)
   Genes: P36580
   Evidence: PMID 8435847
   MetaNetX MNXR124532

5. sedoheptulose 1,7-bisphosphate D-glyceraldehyde-3-phosphate-lyase (r_0990), EC 4.1.2.13
   sedoheptulose 1,7-bisphosphate <=> D-erythrose 4-phosphate + dihydroxyacetone phosphate  (cytosol)
   Genes: P36580
   KEGG R01829; MetaNetX MNXR99461

6. triose-phosphate isomerase (r_1054), EC 5.3.1.1
   dihydroxyacetone phosphate <=> glyceraldehyde 3-phosphate  (cytosol)
   Genes: P07669
   Evidence: PMID 6759603
   KEGG R01015; MetaNetX MNXR104918

7. glyceraldehyde-3-phosphate dehydrogenase (r_0486), EC 1.2.1.12
   glyceraldehyde 3-phosphate + NAD + phosphate <=> 1,3-bisphospho-D-glycerate + H+ + NADH  (cytosol)
   Genes: P78780 or O43026 or O43026 or P78958
   Evidence: PMID 3905788
   KEGG R01061; MetaNetX MNXR100040

8. diphosphoglyceromutase (r_0356), EC 5.4.2.11
   1,3-bisphospho-D-glycerate <=> 2,3-bisphospho-D-glyceric acid + H+  (cytosol)
   Genes: U3H041 or Q09676 or P36623 or Q09676 or Q9UT63
   Evidence: PMID 6313356
   KEGG R01662; MetaNetX MNXR107112

9. phosphoglycerate kinase (r_0892), EC 2.7.2.3
   1,3-bisphospho-D-glycerate + ADP <=> 3-phosphonato-D-glycerate(3-) + ATP  (cytosol)
   Genes: O60101
   Evidence: PMID 6347186
   KEGG R01512; MetaNetX MNXR102538

10. phosphoglycerate mutase (r_0893), EC 5.4.2.11
   3-phosphonato-D-glycerate(3-) <=> 2-phospho-D-glyceric acid  (cytosol)
   Genes: O94461 or U3H041 or Q09676 or P36623 or Q09676 or Q9UT63
   Evidence: PMID 3033435
   KEGG R01518; MetaNetX MNXR102547

11. enolase (r_0366), EC 4.2.1.11
   2-phospho-D-glyceric acid <=> H2O + phosphoenolpyruvate  (cytosol)
   Genes: Q8NKC2 or P40370
   Evidence: PMID 7520111
   KEGG R00658; MetaNetX MNXR97932

12. pyruvate kinase (r_0962), EC 2.7.1.40
   ADP + H+ + phosphoenolpyruvate => ATP + pyruvate  (cytosol)
   Genes: Q10208
   Evidence: PMID 6185493
   KEGG R00200; MetaNetX MNXR103371

13. pyruvate decarboxylase (r_0959), EC 4.1.1.-, 4.1.1.1, 4.1.1.43, 4.1.1.74
   H+ + pyruvate => acetaldehyde + CO2  (cytosol)
   Genes: Q09737 or Q9P7P6 or O42873 or Q9P7P6 or Q92345
   KEGG R00224; MetaNetX MNXR103379

14. aldehyde dehydrogenase (acetaldehyde, NADP) (r_0173), EC 1.2.1.4
   acetaldehyde + H2O + NADP(+) => acetate + 2 H+ + NADPH  (cytosol)
   Genes: O59808
   Evidence: PMID 15256563
   KEGG R00711; MetaNetX MNXR95750

15. pyruvate decarboxylase (acetoin-forming) (r_0960), EC 4.1.1.-, 4.1.1.1, 4.1.1.43, 4.1.1.74
   acetaldehyde + H+ + pyruvate => (R)-acetoin + CO2  (cytosol)
   Genes: Q09737 or Q9P7P6 or O42873 or Q9P7P6 or Q92345
   Evidence: PMID 12902239
   MetaNetX MNXR103380

16. alcohol dehydrogenase, (acetaldehyde to ethanol) (r_2115), EC 1.1.1.1
   acetaldehyde + H+ + NADH => ethanol + NAD  (cytosol)
   Genes: Q9P6I8 or P00332 or Q9P6I8 or P78870
   Evidence: PMID 12499363
   KEGG R00754; MetaNetX MNXR95725

17. alcohol dehydrogenase (ethanol to acetaldehyde) (r_0163), EC 1.1.1.1
   ethanol + NAD => acetaldehyde + H+ + NADH  (cytosol)
   Genes: Q9P6I8 or P00332 or Q9P6I8 or P78870
   Evidence: PMID 12702265
   KEGG R00754; MetaNetX MNXR95725

18. acetaldehyde dehydrogenase (r_2116), EC 1.2.1.3
   acetaldehyde + H2O + NAD => acetate + 2 H+ + NADH  (cytosol)
   Genes: Q9P7K9 or O59808 or Q9URW9 or O59808 or O14293
   KEGG R00710; MetaNetX MNXR95749
   Note: MetaNetX ID curated (PR #220) | KEGG ID curated (PR #220) | model.S(601,851) curated (PR #222)

19. hexokinase (D-fructose:ATP) (r_0533), EC 2.7.1.1
   ATP + D-fructose => ADP + D-fructose 6-phosphate + H+  (cytosol)
   Genes: P50521 or Q09756
   KEGG R00760; MetaNetX MNXR106668

20. glucose-6-phosphate isomerase (r_0467), EC 5.3.1.9
   D-glucose 6-phosphate <=> D-fructose 6-phosphate  (cytosol)
   Genes: P78917
   Evidence: PMID 8435847
   KEGG R00771; MetaNetX MNXR106678
   Note: alternative MetaNetX ID MNXR130328 (PR #220)

21. phosphofructokinase (r_0886), EC 2.7.1.11
   ATP + D-fructose 6-phosphate => ADP + D-fructose 1,6-bisphosphate + H+  (cytosol)
   Genes: O42938 and O42938
   Evidence: PMID 3007939
   KEGG R00756; MetaNetX MNXR106666

22. fructose-bisphosphatase (r_0449), EC 3.1.3.11
   D-fructose 1,6-bisphosphate + H2O => D-fructose 6-phosphate + phosphate  (cytosol)
   Genes: P09202
   KEGG R00762; MetaNetX MNXR106670
   Note: alternative MetaNetX ID MNXR144209 (PR #220)

23. hexokinase (D-glucose:ATP) (r_0534), EC 2.7.1.1, 2.7.1.2
   ATP + D-glucose => ADP + D-glucose 6-phosphate + H+  (cytosol)
   Genes: P50521 or Q09756
   Evidence: PMID 6394965
   KEGG R00299; MetaNetX MNXR100612

24. hexokinase (D-mannose:ATP) (r_0535), EC 2.7.1.1
   ATP + D-mannose => ADP + D-mannose 6-phosphate + H+  (cytosol)
   Genes: P50521 or Q09756
   KEGG R01326; MetaNetX MNXR95795

25. pyruvate dehydrogenase (r_0961), EC 1.2.4.1, 1.8.1.4, 2.3.1.12
   CoA + NAD + pyruvate => acetyl-CoA + CO2 + NADH  (mitochondrion)
   Genes: Q09171 and Q10489 and O00087 and O94709 and O59816
   Evidence: PMID 8433986
   KEGG R00209; MetaNetX MNXR102425

26. ATP:D-fructose 6-phosphotransferase (r_4283), EC 2.7.1.1
   ATP + D-fructose => ADP + H+ + beta-D-Fructose 6-phosphate  (cytosol)
   Genes: P50521 or Q09756
   KEGG R00867; MetaNetX MNXR100614
   Note: added after new annotation (PR #142)

27. ATP:beta-D-glucose 6-phosphotransferase (r_4284), EC 2.7.1.1
   ATP + beta-D-Glucose => ADP + H+ + beta-D-Glucose 6-phosphate  (cytosol)
   Genes: P50521 or Q09756
   KEGG R01600; MetaNetX MNXR107081
   Note: added after new annotation (PR #142)

28. ATP:alpha-D-glucose 6-phosphotransferase (r_4285), EC 2.7.1.1
   ATP + alpha-D-Glucose => ADP + H+ + alpha-D-Glucose 6-phosphate  (cytosol)
   Genes: P50521 or Q09756
   KEGG R01786; MetaNetX MNXR100284
   Note: added after new annotation (PR #142)

29. ATP:D-glucosamine 6-phosphotransferase (r_4286), EC 2.7.1.1
   ATP + D-Glucosamine => ADP + alpha-D-glucosamine 6-phosphate + H+  (cytosol)
   Genes: P50521 or Q09756
   KEGG R01961; MetaNetX MNXR100613
   Note: added after new annotation (PR #142)

30. ATP:D-fructose 6-phosphotransferase (r_4287), EC 2.7.1.1
   ATP + beta-D-Fructose => ADP + H+ + beta-D-Fructose 6-phosphate  (cytosol)
   Genes: P50521 or Q09756
   KEGG R03920; MetaNetX MNXR95167
   Note: added after new annotation (PR #142)

31. phosphofructokinase (s7p) (r_0887), EC 2.7.1.11
   ATP + sedoheptulose 7-phosphate => ADP + H+ + sedoheptulose 1,7-bisphosphate  (cytosol)
   Genes: O42938 and O42938
   KEGG R01843; MetaNetX MNXR102510

32. sedoheptulose bisphosphatase (r_2126), EC 3.1.3.37
   H2O + sedoheptulose 1,7-bisphosphate => phosphate + sedoheptulose 7-phosphate  (cytosol)
   Genes: U3H041 or Q09676 or P36623 or U3H041 or Q9UT63
   Evidence: PMID 21663798, 22672422
   KEGG R01845; MetaNetX MNXR104279
   Note: model.S(610,855) curated (PR #222)